Biotin metabolism in Helicobacter pylori 51
Subsystem of 290847.5 (emmamglass/PATHGENN), a genome-scale metabolic model of Helicobacter pylori 51. It holds 6 reactions and 5 genes.
The model file names no subsystems; reactions are grouped by the subsystem or pathway that their identifiers have in BiGG, VMH, KEGG or MetaCyc, so a group may be only a fragment of its pathway.
The model names genes by KEGG entries, such as hpd:KHP_1150. These are probably homologs, not this organism's own genes.

1. S-Adenosyl-L-Methionine:Malonyl-Coa O-Methyltransferase (rxn16385_c), EC 2.1.1.197
   S-Adenosyl-L-methionine + Malonyl-CoA <-> Malonyl-CoA methyl ester + S-Adenosyl-homocysteine  (cytosol)
   Genes: hpd:KHP_1150

2. 6-Carboxyhexanoyl-Coa:L-Alanine C-Carboxyhexanoyltransferase (Decarboxylating) (rxn02297_c), EC 2.3.1.47
   Pimeloyl-CoA + L-Alanine + H+ <-> 8-Amino-7-oxononanoate + CoA + CO2  (cytosol)
   Genes: hpd:KHP_0720

3. 7,8-diaminonanoate transaminase (rxn27779_c), EC 2.6.1.62
   8-Amino-7-oxononanoate + S-Adenosyl-L-methionine <-> S-Adenosyl-4-methylthio-2-oxobutanoate + 7-8-Diaminononanoate  (cytosol)
   Genes: hpd:KHP_0909

4. 7,8-Diaminononanoate:carbon-dioxide cyclo-ligase (rxn27785_c), EC 6.3.3.3
   7-8-Diaminononanoate + ATP + CO2 -> Dethiobiotin + ADP + Phosphate + 3 H+  (cytosol)
   Genes: hpd:KHP_1252

5. Biotin:CoA ligase (AMP-forming) (rxn00792_c), EC 6.2.1.11, 6.3.4.10, 6.3.4.11
   BIOT + ATP -> Biotinyl-5-AMP + PPi  (cytosol)
   Genes: hpd:KHP_1038

6. Biotinyl-5'-AMP:apo-[carboxylase] ligase (AMP-forming) (rxn06864_c), EC 6.3.4.10, 6.3.4.11, 6.3.4.15
   Apo-[carboxylase] + Biotinyl-5-AMP <-> AMP + 2 H+ + Holo-[carboxylase]  (cytosol)
   Genes: hpd:KHP_1038